One subsystem of SRR9275512.asm1 (Gibbons-Lab/2021_microbiome_course_data), a genome-scale metabolic model of an organism or community that the file does not name: 12 reactions and 17 genes.
The model file names no subsystems; reactions are grouped by the subsystem or pathway that their identifiers have in BiGG, VMH, KEGG or MetaCyc, so a group may be only a fragment of its pathway.

1. L-arginine transport via ABC system, EC 3.6.3.21
   L-Arginine [extracellular space] + ATP [cytosol] + H2O [cytosol] -> ADP [cytosol] + L-Arginine [cytosol] + H+ [cytosol] + Phosphate [cytosol]
   Genes: k141_23_46 or k141_23_47 or k141_31_54 or k141_43_160 or (k141_23_46 and k141_23_47) or (k141_23_44 and k141_23_46 and k141_23_47)

2. L-asparagine transport via ABC system
   L-Asparagine [extracellular space] + ATP [cytosol] + H2O [cytosol] -> ADP [cytosol] + L-Asparagine [cytosol] + H+ [cytosol] + Phosphate [cytosol]
   Genes: k141_23_46 or k141_23_47 or k141_31_54 or k141_43_160

3. Glycine transport via ABC system
   ATP [cytosol] + Glycine [extracellular space] + H2O [cytosol] -> ADP [cytosol] + Glycine [cytosol] + H+ [cytosol] + Phosphate [cytosol]
   Genes: k141_23_46 or k141_23_47 or k141_31_54 or k141_43_160

4. L-lysine transport via ABC system, EC 3.6.3.21
   ATP [cytosol] + H2O [cytosol] + L-Lysine [extracellular space] -> ADP [cytosol] + H+ [cytosol] + L-Lysine [cytosol] + Phosphate [cytosol]
   Genes: k141_23_46 or k141_23_47 or k141_31_24 or k141_31_54 or k141_43_160

5. NAabc
   ATP [cytosol] + H2O [cytosol] + Sodium [extracellular space] -> ADP [cytosol] + H+ [cytosol] + Sodium [cytosol] + Phosphate [cytosol]
   Genes: k141_0_63 or k141_26_160 or k141_26_172

6. NO3abc
   ATP [cytosol] + H2O [cytosol] + Nitrate [extracellular space] -> ADP [cytosol] + H+ [cytosol] + Nitrate [cytosol] + Phosphate [cytosol]
   Genes: k141_26_27

7. PHEabc
   ATP [cytosol] + H2O [cytosol] + L-Phenylalanine [extracellular space] -> ADP [cytosol] + H+ [cytosol] + L-Phenylalanine [cytosol] + Phosphate [cytosol]
   Genes: k141_23_46 or k141_23_47 or k141_31_54 or k141_43_160

8. Raffinose transport via ABC system (import)
   ATP [cytosol] + H2O [cytosol] + Raffinose [extracellular space] -> ADP [cytosol] + H+ [cytosol] + Phosphate [cytosol] + Raffinose [cytosol]
   Genes: k141_38_49 and k141_38_50

9. L-serine transport via ABC system
   ATP [cytosol] + H2O [cytosol] + L-Serine [extracellular space] -> ADP [cytosol] + H+ [cytosol] + Phosphate [cytosol] + L-Serine [cytosol]
   Genes: k141_23_46 or k141_23_47 or k141_31_54 or k141_43_160

10. L-threonine transport via ABC system
   ATP [cytosol] + H2O [cytosol] + L-Threonine [extracellular space] -> ADP [cytosol] + H+ [cytosol] + Phosphate [cytosol] + L-Threonine [cytosol]
   Genes: k141_23_46 or k141_23_47 or k141_31_54 or k141_43_160 or (k141_31_81 and k141_31_82 and k141_31_83 and k141_31_84 and k141_31_85)

11. TRPabc
   ATP [cytosol] + H2O [cytosol] + L-Tryptophan [extracellular space] -> ADP [cytosol] + H+ [cytosol] + Phosphate [cytosol] + L-Tryptophan [cytosol]
   Genes: k141_23_46 or k141_23_47 or k141_31_54 or k141_43_160

12. TYRabc
   ATP [cytosol] + H2O [cytosol] + L-Tyrosine [extracellular space] -> ADP [cytosol] + H+ [cytosol] + Phosphate [cytosol] + L-Tyrosine [cytosol]
   Genes: k141_23_46 or k141_23_47 or k141_31_54 or k141_43_160

Genes: k141_23_46, k141_23_47, k141_31_54, k141_43_160, k141_23_44, k141_31_24, k141_0_63, k141_26_160, k141_26_172, k141_26_27, k141_38_49, k141_38_50, k141_31_81, k141_31_82, k141_31_83, k141_31_84, k141_31_85

Subsystem: ATP-driven transport